folate transformations II in Isoalcanivorax pacificus
Subsystem of Alcanivorax-pacificus (paromita98/RECONSTRUCTION-OF-GENOME-SCALE-METABOLIC-MODEL), a genome-scale metabolic model of Isoalcanivorax pacificus. It holds 16 reactions and 6 genes.

reaction | equation | compartment | EC | gene rule | PMID
rxn00693_c0: 5-Methyltetrahydrofolate:L-homocysteine S-methyltransferase | Homocysteine + 5-Methyltetrahydrofolate → L-Methionine + Tetrahydrofolate | cytosol | 2.1.1.13 | NZ_CP004387_1_2038803_2035222 | -
rxn00684_c0: 5,6,7,8-Tetrahydrofolate:NAD+ oxidoreductase | NAD + Tetrahydrofolate ⇌ H+ + NADH + Dihydrofolate | cytosol | 1.5.1.3, 1.5.1.4 | NZ_CP004387_1_239474_240655 | -
rxn00686_c0: 5,6,7,8-Tetrahydrofolate:NADP+ oxidoreductase | NADP + Tetrahydrofolate ⇌ H+ + NADPH + Dihydrofolate | cytosol | 1.5.1.3, 1.5.1.4 | NZ_CP004387_1_239474_240655 | -
rxn01601_c0: Dihydrofolate:NAD+ oxidoreductase | NAD + Dihydrofolate ⇌ H+ + NADH + Folate | cytosol | 1.5.1.3, 1.5.1.4 | NZ_CP004387_1_239474_240655 | -
rxn01602_c0: Dihydrofolate:NADP+ oxidoreductase | H+ + NADPH + Folate → NADP + Dihydrofolate | cytosol | 1.5.1.3, 1.5.1.4 | NZ_CP004387_1_239474_240655 | -
rxn12649_c0: 5,6,7,8-tetrahydrofolate:NADP+ oxidoreductase | 2 H+ + 2 NADPH + Folate → 2 NADP + Tetrahydrofolate | cytosol | 1.5.1.3, 1.5.1.4 | NZ_CP004387_1_239474_240655 | -
rxn00690_c0: Formate:tetrahydrofolate ligase (ADP-forming) | ATP + Formate + Tetrahydrofolate → Phosphate + ADP + 10-Formyltetrahydrofolate | cytosol | 6.3.4.3 | - | -
rxn01211_c0: 5,10-Methenyltetrahydrofolate 5-hydrolase(decyclizing) | H2O + 5-10-Methenyltetrahydrofolate ⇌ H+ + 10-Formyltetrahydrofolate | cytosol | 3.5.4.9 | NZ_CP004387_1_2198625_2199458 | -
rxn00692_c0: 5,10-Methylenetetrahydrofolate:glycine hydroxymethyltransferase | H2O + Glycine + 5-10-Methylenetetrahydrofolate ⇌ L-Serine + Tetrahydrofolate | cytosol | 2.1.2.1 | NZ_CP004387_1_3508353_3507109 | -
rxn15964_c0: 5,10-methylenetetrahydromethanopterin:glycine hydroxymethyltransferase | L-Serine + H4MPT → H2O + Glycine + 5,10-Methylenetetrahydromethanopterin | cytosol | 2.1.2.1 | NZ_CP004387_1_3508353_3507109 | - Closed in the default model.
rxn11007_c0: TMDSf | 5-10-Methylenetetrahydrofolate + dUMP + FMNH2 ⇌ H+ + FMN + Tetrahydrofolate + dTMP | cytosol | 2.1.1.45 | NZ_CP004387_1_239327_240157 | -
rxn14120_c0: 5,6,7,8-Tetrahydrofolate:NAD+ oxidoreductase | 2 H+ + 2 NADH + Folate → 2 NAD + Tetrahydrofolate | cytosol | 1.5.1.3, 1.5.1.4 | NZ_CP004387_1_239474_240655 | -
rxn00907_c0: 5,10-methylenetetrahydrofolate:NADP+ oxidoreductase | NADP + 5-10-Methylenetetrahydrofolate ⇌ NADPH + 5-10-Methenyltetrahydrofolate | cytosol | 1.5.1.5 | NZ_CP004387_1_2198625_2199458 | -
rxn01520_c0: 5,10-Methylenetetrahydrofolate:dUMP C-methyltransferase | 5-10-Methylenetetrahydrofolate + dUMP → Dihydrofolate + dTMP | cytosol | 2.1.1.45 | NZ_CP004387_1_239327_240157 | -
rxn01653_c0: 5-Formyltetrahydrofolate cyclo-ligase (ADP-forming) | ATP + 5-Formyltetrahydrofolate → Phosphate + ADP + 5-10-Methenyltetrahydrofolate | cytosol | 6.3.3.2 | - | -
rxn16206_c0: 5-methyltetrahydropteroyltri-L-glutamate:L-selenohomocysteine Se-methyltransferase | 5-Methyltetrahydropteroyltri-L-glutamate + Selenohomocysteine ⇌ Tetrahydropteroyltri-L-glutamate + Selenomethionine | cytosol | 2.1.1.14 | NZ_CP004387_1_1457888_1455609 or NZ_CP004387_1_2038803_2035222 | -